Cardiolipin Biosynthesis CL(18:2(9Z,12Z)/16:1(9Z)/22:6(4Z,7Z,10Z,13Z,16Z,19Z)/16:1(9Z)) (SMP0029309, PW030186)

Organism: Homo sapiens
Category: Metabolic

Summary:
Cardiolipin (CL) is an important component of the inner mitochondrial membrane where it constitutes about 20% of the total lipid composition. It is essential for the optimal function of numerous enzymes that are involved in mitochondrial energy metabolism. (Wikipedia) Cardiolipin biosynthesis occurs mainly in the mitochondria, but there also exists an alternative synthesis route for CDP-diacylglycerol that takes place in the endoplasmic reticulum. This second route may supplement this pathway. All membrane-localized enzymes are coloured dark green in the image. First, dihydroxyacetone phosphate (or glycerone phosphate) from glycolysis is used by the cytosolic enzyme glycerol-3-phosphate dehydrogenase [NAD(+)] to synthesize sn-glycerol 3-phosphate. Second, the mitochondrial outer membrane enzyme glycerol-3-phosphate acyltransferase esterifies an acyl-group to the sn-1 position of sn-glycerol 3-phosphate to form 1-acyl-sn-glycerol 3-phosphate (lysophosphatidic acid or LPA). Third, the enzyme 1-acyl-sn-glycerol-3-phosphate acyltransferase converts LPA into phosphatidic acid (PA or 1,2-diacyl-sn-glycerol 3-phosphate) by esterifying an acyl-group to the sn-2 position of the glycerol backbone. PA is then transferred to the inner mitochondrial membrane to continue cardiolipin synthesis. Fourth, magnesium-dependent phosphatidate cytidylyltransferase catalyzes the conversion of PA into CDP-diacylglycerol. Fifth, CDP-diacylglycerol--glycerol-3-phosphate 3-phosphatidyltransferase synthesizes phosphatidylglycerophosphate (PGP). Sixth, phosphatidylglycerophosphatase and protein-tyrosine phosphatase dephosphorylates PGP to form phosphatidylglycerol (PG). Last, cardiolipin synthase catalyzes the synthesis of cardiolipin by transferring a phosphatidyl group from a second CDP-diacylglycerol to PG. It requires a divalent metal cation cofactor.

Steps:
1. NADH + Dihydroxyacetone phosphate + Hydrogen Ion => NAD + Glycerol 3-phosphate; catalysed by Glycerol-3-phosphate dehydrogenase [NAD(+)], cytoplasmic (GPD1)
2. Linoleoyl-CoA + Glycerol 3-phosphate => Coenzyme A + LPA(18:2(9Z,12Z)/0:0); catalysed by Glycerol-3-phosphate acyltransferase 1, mitochondrial (GPAM)
3. LPA(18:2(9Z,12Z)/0:0) + Palmitoleyl-CoA => Coenzyme A + PA(18:2(9Z,12Z)/16:1(9Z)); catalysed by 1-acyl-sn-glycerol-3-phosphate acyltransferase epsilon (AGPAT5)
4. Cytidine triphosphate + PA(18:2(9Z,12Z)/16:1(9Z)) => CDP-DG(18:2(9Z,12Z)/16:1(9Z)) + Pyrophosphate; catalysed by Phosphatidate cytidylyltransferase 2 (CDS2); EC 2.7.7.41
5. CDP-DG(18:2(9Z,12Z)/16:1(9Z)) + Glycerol 3-phosphate => Cytidine monophosphate + PGP(18:2(9Z,12Z)/16:1(9Z)); catalysed by CDP-diacylglycerol--glycerol-3-phosphate 3-phosphatidyltransferase, mitochondrial (PGS1); EC 2.7.8.5
6. Water + PGP(18:2(9Z,12Z)/16:1(9Z)) => PG(18:2(9Z,12Z)/16:1(9Z)) + Phosphate; catalysed by Phosphatidylglycerophosphatase and protein-tyrosine phosphatase 1 (PTPMT1)
7. PG(18:2(9Z,12Z)/16:1(9Z)) + CDP-DG(22:6(4Z,7Z,10Z,13Z,16Z,19Z)/16:1(9Z)) => Cytidine monophosphate + CL(18:2(9Z,12Z)/16:1(9Z)/22:6(4Z,7Z,10Z,13Z,16Z,19Z)/16:1(9Z)); catalysed by Cardiolipin synthase (CRLS1)

Linked pathways:
Glycolysis via Dihydroxyacetone phosphate

Proteins:
Phosphatidate cytidylyltransferase 2 (CDS2, O95674); Cardiolipin synthase (CRLS1, Q9UJA2); CDP-diacylglycerol--glycerol-3-phosphate 3-phosphatidyltransferase, mitochondrial (PGS1, Q32NB8); Glycerol-3-phosphate acyltransferase 1, mitochondrial (GPAM, Q9HCL2); Glycerol-3-phosphate dehydrogenase [NAD(+)], cytoplasmic (GPD1, P21695); Phosphatidylglycerophosphatase and protein-tyrosine phosphatase 1 (PTPMT1, Q8WUK0); 1-acyl-sn-glycerol-3-phosphate acyltransferase epsilon (AGPAT5, Q9NUQ2)

Metabolites:
CDP-DG(18:2(9Z,12Z)/16:1(9Z)); CDP-DG(22:6(4Z,7Z,10Z,13Z,16Z,19Z)/16:1(9Z)); CL(18:2(9Z,12Z)/16:1(9Z)/22:6(4Z,7Z,10Z,13Z,16Z,19Z)/16:1(9Z)); Coenzyme A; Cytidine monophosphate; Cytidine triphosphate; Dihydroxyacetone phosphate; Glycerol 3-phosphate; Hydrogen Ion; LPA(18:2(9Z,12Z)/0:0); Linoleoyl-CoA; NAD; NADH; PA(18:2(9Z,12Z)/16:1(9Z)); PG(18:2(9Z,12Z)/16:1(9Z)); PGP(18:2(9Z,12Z)/16:1(9Z)); Palmitoleyl-CoA; Phosphate; Pyrophosphate; Water

References:
PMID 16678169, PMID 21173190, PMID 22409430, PMID 18238778, PMID 16460752, PMID 24549054, PMID 7772607, PMID 14702039, PMID 17974005